A KEGG organism pathway
Organism: Bordetella bronchiseptica RB50 (Prokaryotes > Bacteria > Betaproteobacteria > Bordetella)
Projected from a reference pathway through KEGG orthologs, so not all of it need apply to this organism.

Reaction sequence 1 (genes listed for only part of it):
Step 1: Sulfate => Adenylyl sulfate. ATP + Sulfate <=> Diphosphate + Adenylyl sulfate (R00529, EC 2.7.7.4). Catalysed by sulfate adenylyltransferase subunit 1: cysN (BB3447); sulfate adenylyltransferase subunit 2: cysD (BB3448).
Step 2: Adenylyl sulfate => 3'-Phosphoadenylyl sulfate. Reaction R00509. No gene is listed for this step.
Step 3: 3'-Phosphoadenylyl sulfate => Sulfite. Thioredoxin + 3'-Phosphoadenylyl sulfate <=> Thioredoxin disulfide + Sulfite + Adenosine 3',5'-bisphosphate (R02021, EC 1.8.4.8). Catalysed by phosphoadenosine phosphosulfate reductase: cysH (BB3449).
Step 4: Sulfite => Hydrogen sulfide. Hydrogen sulfide + 3 NADP+ + 3 H2O <=> Sulfite + 3 NADPH + 3 H+ (R00858, EC 1.8.1.2). Catalysed by sulfite reductase (NADPH) flavoprotein alpha-component: BB3283; sulfite reductase (NADPH) hemoprotein beta-component: cysI (BB0397).

Further reactions:
- Thiosulfate => Tetrathionate. 2 Thiosulfate + 2 Ferricytochrome c <=> Tetrathionate + 2 Ferrocytochrome c (R00029, EC 1.8.2.2). Catalysed by thiosulfate dehydrogenase: BB2970.
- Links Tetrathionate and Thiosulfate. Tetrathionate + 2 e- <=> 2 Thiosulfate (R10150). Catalysed by tetrathionate reductase subunit A: ttrA (BB1243); tetrathionate reductase subunit B: ttrB (BB1245); tetrathionate reductase subunit C: ttrC (BB1244).

This pathway is Sulfur cycle - Bordetella bronchiseptica RB50.
KEGG pathway bbr01320
Class: Pathway map

Sulfur is one of the six most common chemical elements CHNOPS that constitute living organisms. This map shows a biogeochemical cycle of sulfur compounds and how different microorganisms are responsible for chemical transformations under different environments including atmospheric, hydrospheric and lithospheric environments. Details of chemical reactions and responsible enzymes are shown in map00920 for Sulfur metabolism. Here chemical transformations are represented by KEGG modules, including sulfur reduction from elemental sulfur to hydrogen sulfide by sulfur-reducing bacteria and archaea, sulfide oxidation from hydrogen sulfide to elemental sulfur by sulfur-oxidizing phototrophs, sulfur oxidataion from thiosulfate to sulfate by sulfur-oxidizing chemotrophs, dissimilatory sulfate reduction by sulfate-reducing bacteria and archaea, and assimilatory sulfate reduction by both prokaryotes and eukaryotes excluding animals.
